Tyrosine, Tryptophan, and Phenylalanine Metabolism in an organism or community that the file does not name
Subsystem of ModelinRefCondition_asp_L_c (bgoli/cbmpy-dev), a genome-scale metabolic model of an organism or community that the file does not name. It holds 19 reactions.
The model file names no subsystems; reactions are grouped by the subsystem or pathway that their identifiers have in BiGG, VMH, KEGG or MetaCyc, so a group may be only a fragment of its pathway.

1. tyrosine transaminase (TYRTA), EC 2.6.1.1, 2.6.1.5, 2.6.1.57
   2-Oxoglutarate + L-Tyrosine <-> 3-(4-Hydroxyphenyl)pyruvate + L-Glutamate  (cytosol)

2. phenylalanine transaminase (PHETA1), EC 2.6.1.1, 2.6.1.5, 2.6.1.57
   2-Oxoglutarate + L-Phenylalanine <-> L-Glutamate + Phenylpyruvate  (cytosol)

3. shikimate kinase (SHKK), EC 2.7.1.71
   ATP + Shikimate -> ADP + H+ + Shikimate 5-phosphate  (cytosol)

4. chorismate synthase (CHORS), EC 4.2.3.5
   5-O-(1-Carboxyvinyl)-3-phosphoshikimate -> Phosphate + chorismate  (cytosol)

5. anthranilate synthase (ANS), EC 4.1.3.27
   L-Glutamine + chorismate -> H+ + L-Glutamate + Pyruvate + Anthranilate  (cytosol)

6. anthranilate phosphoribosyltransferase (ANPRT), EC 2.4.2.18
   5-Phospho-alpha-D-ribose 1-diphosphate + Anthranilate -> Diphosphate + N-(5-Phospho-D-ribosyl)anthranilate  (cytosol)

7. phosphoribosylanthranilate isomerase (irreversible) (PRAIi), EC 5.3.1.24
   N-(5-Phospho-D-ribosyl)anthranilate -> 1-(2-Carboxyphenylamino)-1-deoxy-D-ribulose 5-phosphate  (cytosol)

8. indole-3-glycerol-phosphate synthase (IGPS), EC 4.1.1.48
   H+ + 1-(2-Carboxyphenylamino)-1-deoxy-D-ribulose 5-phosphate -> CO2 + H2O + C'-(3-Indolyl)-glycerol 3-phosphate  (cytosol)

9. Tryptophan synthase (indoleglycerol phosphate) (TRPS3), EC 4.1.2.8, 4.2.1.20
   C'-(3-Indolyl)-glycerol 3-phosphate -> Glyceraldehyde 3-phosphate + Indole  (cytosol)

10. Tryptophan synthase (indole) (TRPS2), EC 4.2.1.122, 4.2.1.20
   Indole + L-Serine <-> L-Tryptophan + H2O  (cytosol)

11. tryptophan synthase (indoleglycerol phosphate) (TRPS1), EC 4.2.1.20
   L-Serine + C'-(3-Indolyl)-glycerol 3-phosphate -> H2O + Glyceraldehyde 3-phosphate + L-Tryptophan  (cytosol)

12. chorismate mutase (CHORM), EC 5.4.99.5
   chorismate -> Prephenate  (cytosol)

13. prephenate dehydratase (PPNDH), EC 4.2.1.51, 4.2.1.91
   H+ + Prephenate -> CO2 + H2O + Phenylpyruvate  (cytosol)

14. prephenate dehydrogenase (PPND), EC 1.3.1.12
   NAD+ + Prephenate -> NADH + 3-(4-Hydroxyphenyl)pyruvate + CO2  (cytosol)

15. amidase (AMID3), EC 3.5.1.4
   H2O + Indole-3-acetamide -> Ammonium + Indole-3-acetate  (cytosol)

16. amidase (AMID2), EC 3.5.1.11, 3.5.1.4
   H2O + 2-Phenylacetamide -> Ammonium + Phenylacetic acid  (cytosol)

17. 3-deoxy-D-arabino-heptulosonate 7-phosphate synthetase (DDPA), EC 2.5.1.54
   H2O + D-Erythrose 4-phosphate + Phosphoenolpyruvate -> Phosphate + 2-Dehydro-3-deoxy-D-arabino-heptonate 7-phosphate  (cytosol)

18. 3-dehydroquinate synthase (DHQS), EC 4.2.3.4
   2-Dehydro-3-deoxy-D-arabino-heptonate 7-phosphate -> Phosphate + 3-Dehydroquinate  (cytosol)

19. 3-dehydroquinate dehydratase, irreversible (DHQTi), EC 4.2.1.10
   3-Dehydroquinate -> H2O + 3-Dehydroshikimate  (cytosol)